Heavner2012 - Metabolic Network of S.cerevisiae (27410/27410-group-assigment-group-4-resveratrol-in-s-cerevisiae): Reactions with no subsystem (part 1 of 6)
Organism: Saccharomyces cerevisiae
1965 reactions and 687 genes.

reaction | equation | compartment | EC | gene rule | PMID
EX_s_1826_b | AAC1 <=> | mitochondrial membrane | - | - | -
EX_s_1827_b | AAC3 <=> | mitochondrial membrane | - | - | -
EX_s_1828_b | AAH1 <=> | cytoplasm | - | - | -
EX_s_1829_b | AAT1 <=> | mitochondrion | - | - | -
EX_s_1830_b | AAT2 <=> | cytoplasm | - | - | -
EX_s_1831_b | AAT2 <=> | peroxisome | - | - | -
EX_s_1832_b | ABZ1 <=> | cytoplasm | - | - | -
EX_s_1833_b | ABZ2 <=> | cytoplasm | - | - | -
EX_s_1834_b | ACC1 <=> | cytoplasm | - | - | -
EX_s_1835_b | ACH1 <=> | cytoplasm | - | - | -
EX_s_1836_b | ACH1 <=> | mitochondrion | - | - | -
EX_s_1837_b | ACO1 <=> | cytoplasm | - | - | -
EX_s_1838_b | ACO1 <=> | mitochondrion | - | - | -
EX_s_1839_b | ACO2 <=> | mitochondrion | - | - | -
EX_s_1840_b | ACS1 <=> | cytoplasm | - | - | -
EX_s_1841_b | ACS1 <=> | mitochondrion | - | - | -
EX_s_1842_b | ACS2 <=> | cytoplasm | - | - | -
EX_s_1843_b | ACS2 <=> | nucleus | - | - | -
EX_s_1846_b | ADE1 <=> | cytoplasm | - | - | -
EX_s_1847_b | ADE12 <=> | cytoplasm | - | - | -
EX_s_1848_b | ADE13 <=> | cytoplasm | - | - | -
EX_s_1849_b | ADE16 <=> | cytoplasm | - | - | -
EX_s_1850_b | ADE17 <=> | cytoplasm | - | - | -
EX_s_1851_b | ADE2 <=> | cytoplasm | - | - | -
EX_s_1852_b | ADE3 <=> | cytoplasm | - | - | -
EX_s_1853_b | ADE4 <=> | cytoplasm | - | - | -
EX_s_1854_b | ADE5,7 <=> | cytoplasm | - | - | -
EX_s_1855_b | ADE6 <=> | cytoplasm | - | - | -
EX_s_1856_b | ADE8 <=> | cytoplasm | - | - | -
EX_s_1857_b | ADH1 <=> | cytoplasm | - | - | -
EX_s_1858_b | ADH2 <=> | cytoplasm | - | - | -
EX_s_1859_b | ADH3 <=> | mitochondrion | - | - | -
EX_s_1860_b | ADH4 <=> | cytoplasm | - | - | -
EX_s_1861_b | ADH5 <=> | cytoplasm | - | - | -
EX_s_1862_b | ADH6 <=> | cytoplasm | - | - | -
EX_s_1863_b | ADH7 <=> | cytoplasm | - | - | -
EX_s_1864_b | ADK1 <=> | cytoplasm | - | - | -
EX_s_1865_b | ADK2 <=> | mitochondrion | - | - | -
EX_s_1866_b | ADO1 <=> | cytoplasm | - | - | -
EX_s_1867_b | ADY2 <=> | cell envelope | - | - | -
EX_s_1868_b | AGC1 <=> | mitochondrial membrane | - | - | -
EX_s_1869_b | AGP1 <=> | cell envelope | - | - | -
EX_s_1870_b | AGP2 <=> | cell envelope | - | - | -
EX_s_1871_b | AGP3 <=> | cell envelope | - | - | -
EX_s_1872_b | AGX1 <=> | cytoplasm | - | - | -
EX_s_1873_b | AGX1 <=> | mitochondrion | - | - | -
EX_s_1874_b | AKR1 <=> | cytoplasm | - | - | -
EX_s_1875_b | ALA1 <=> | cytoplasm | - | - | -
EX_s_1876_b | ALD2 <=> | cytoplasm | - | - | -
EX_s_1877_b | ALD3 <=> | cytoplasm | - | - | -
EX_s_1878_b | ALD4 <=> | mitochondrion | - | - | -
EX_s_1879_b | ALD5 <=> | mitochondrion | - | - | -
EX_s_1880_b | ALD6 <=> | cytoplasm | - | - | -
EX_s_1881_b | ALE1 <=> | endoplasmic reticulum | - | - | -
EX_s_1882_b | ALG1 <=> | endoplasmic reticulum membrane | - | - | -
EX_s_1883_b | ALG3 <=> | endoplasmic reticulum membrane | - | - | -
EX_s_1884_b | ALO1 <=> | cytoplasm | - | - | -
EX_s_1885_b | ALP1 <=> | cell envelope | - | - | -
EX_s_1886_b | ALT1 <=> | mitochondrion | - | - | -
EX_s_1887_b | AMD1 <=> | cytoplasm | - | - | -
EX_s_1888_b | ANT1 <=> | peroxisomal membrane | - | - | -
EX_s_1889_b | APA1 <=> | cytoplasm | - | - | -
EX_s_1890_b | APA2 <=> | cytoplasm | - | - | -
EX_s_1891_b | APT1 <=> | cytoplasm | - | - | -
EX_s_1892_b | AQY1 <=> | cell envelope | - | - | -
EX_s_1893_b | AQY2 <=> | cell envelope | - | - | -
EX_s_1894_b | ARA1 <=> | cytoplasm | - | - | -
EX_s_1895_b | ARA2 <=> | cytoplasm | - | - | -
EX_s_1896_b | ARE1 <=> | endoplasmic reticulum | - | - | -
EX_s_1897_b | ARE2 <=> | endoplasmic reticulum | - | - | -
EX_s_1898_b | ARG1 <=> | cytoplasm | - | - | -
EX_s_1899_b | ARG2 <=> | mitochondrion | - | - | -
EX_s_1900_b | ARG3 <=> | cytoplasm | - | - | -
EX_s_1901_b | ARG4 <=> | cytoplasm | - | - | -
EX_s_1902_b | ARG5,6 <=> | mitochondrion | - | - | -
EX_s_1903_b | ARG7 <=> | mitochondrion | - | - | -
EX_s_1904_b | ARG8 <=> | mitochondrion | - | - | -
EX_s_1905_b | ARG82 <=> | nucleus | - | - | -
EX_s_1906_b | ARO1 <=> | cytoplasm | - | - | -
EX_s_1907_b | ARO10 <=> | cytoplasm | - | - | -
EX_s_1908_b | ARO2 <=> | cytoplasm | - | - | -
EX_s_1909_b | ARO3 <=> | cytoplasm | - | - | -
EX_s_1910_b | ARO3 <=> | mitochondrion | - | - | -
EX_s_1911_b | ARO4 <=> | cytoplasm | - | - | -
EX_s_1912_b | ARO7 <=> | cytoplasm | - | - | -
EX_s_1913_b | ARO8 <=> | cytoplasm | - | - | -
EX_s_1914_b | ARO9 <=> | cytoplasm | - | - | -
EX_s_1915_b | ASN1 <=> | cytoplasm | - | - | -
EX_s_1916_b | ASN2 <=> | cytoplasm | - | - | -
EX_s_1917_b | ASP1 <=> | cytoplasm | - | - | -
EX_s_1918_b | ASP3-1 <=> | extracellular | - | - | -
EX_s_1919_b | ASP3-2 <=> | extracellular | - | - | -
EX_s_1920_b | ASP3-3 <=> | extracellular | - | - | -
EX_s_1921_b | ASP3-4 <=> | extracellular | - | - | -
EX_s_1922_b | ATF1 <=> | cytoplasm | - | - | -
EX_s_1923_b | ATF2 <=> | cytoplasm | - | - | -
EX_s_1924_b | ATG22 <=> | vacuolar membrane | - | - | -
EX_s_1925_b | ATG26 <=> | cytoplasm | - | - | -
EX_s_1926_b | ATH1 <=> | vacuole | - | - | -
EX_s_1927_b | ATO3 <=> | cell envelope | - | - | -
EX_s_1928_b | AUS1 <=> | cell envelope | - | - | -
EX_s_1929_b | AVT1 <=> | vacuolar membrane | - | - | -
EX_s_1930_b | AVT3 <=> | vacuolar membrane | - | - | -
EX_s_1931_b | AVT4 <=> | vacuolar membrane | - | - | -
EX_s_1932_b | AVT6 <=> | vacuolar membrane | - | - | -
EX_s_1933_b | BAP2 <=> | cell envelope | - | - | -
EX_s_1934_b | BAP3 <=> | cell envelope | - | - | -
EX_s_1935_b | BAT1 <=> | mitochondrion | - | - | -
EX_s_1936_b | BAT2 <=> | cytoplasm | - | - | -
EX_s_1937_b | BDH1 <=> | cytoplasm | - | - | -
EX_s_1938_b | BGL2 <=> | extracellular | - | - | -
EX_s_1939_b | BIO2 <=> | cytoplasm | - | - | -
EX_s_1940_b | BIO3 <=> | cytoplasm | - | - | -
EX_s_1941_b | BIO4 <=> | cytoplasm | - | - | -
EX_s_1942_b | BIO5 <=> | cell envelope | - | - | -
EX_s_1943_b | BNA1 <=> | cytoplasm | - | - | -
EX_s_1944_b | BNA2 <=> | cytoplasm | - | - | -
EX_s_1945_b | BNA3 <=> | cytoplasm | - | - | -
EX_s_1946_b | BNA4 <=> | cytoplasm | - | - | -
EX_s_1947_b | BNA5 <=> | cytoplasm | - | - | -
EX_s_1948_b | BNA6 <=> | cytoplasm | - | - | -
EX_s_1949_b | BNA6 <=> | mitochondrion | - | - | -
EX_s_1950_b | BPH1 <=> | cell envelope | - | - | -
EX_s_1951_b | BPL1 <=> | cytoplasm | - | - | -
EX_s_1952_b | BPT1 <=> | vacuolar membrane | - | - | -
EX_s_1953_b | BST1 <=> | endoplasmic reticulum membrane | - | - | -
EX_s_1954_b | BTS1 <=> | cytoplasm | - | - | -
EX_s_1955_b | CAB1 <=> | cytoplasm | - | - | -
EX_s_1956_b | CAB2 <=> | cytoplasm | - | - | -
EX_s_1957_b | CAB3 <=> | cytoplasm | - | - | -
EX_s_1958_b | CAB4 <=> | cytoplasm | - | - | -
EX_s_1959_b | CAB5 <=> | mitochondrion | - | - | -
EX_s_1960_b | CAN1 <=> | cell envelope | - | - | -
EX_s_1961_b | CAR1 <=> | cytoplasm | - | - | -
EX_s_1962_b | CAR2 <=> | cytoplasm | - | - | -
EX_s_1963_b | CAT2 <=> | mitochondrion | - | - | -
EX_s_1964_b | CAT2 <=> | peroxisome | - | - | -
EX_s_1965_b | CDA1 <=> | cytoplasm | - | - | -
EX_s_1966_b | CDA2 <=> | cytoplasm | - | - | -
EX_s_1967_b | CDC19 <=> | cytoplasm | - | - | -
EX_s_1968_b | CDC21 <=> | cytoplasm | - | - | -
EX_s_1969_b | CDC60 <=> | cytoplasm | - | - | -
EX_s_1970_b | CDC8 <=> | cytoplasm | - | - | -
EX_s_1971_b | CDD1 <=> | cytoplasm | - | - | -
EX_s_1972_b | CDS1 <=> | endoplasmic reticulum | - | - | -
EX_s_1973_b | CDS1 <=> | mitochondrion | - | - | -
EX_s_1974_b | CHA1 <=> | cytoplasm | - | - | -
EX_s_1975_b | CHO1 <=> | endoplasmic reticulum | - | - | -
EX_s_1976_b | CHO1 <=> | mitochondrion | - | - | -
EX_s_1977_b | CHO2 <=> | endoplasmic reticulum | - | - | -
EX_s_1978_b | CHS1 <=> | cytoplasm | - | - | -
EX_s_1979_b | CHS2 <=> | cytoplasm | - | - | -
EX_s_1980_b | CHS3 <=> | cytoplasm | - | - | -
EX_s_1981_b | CIT1 <=> | mitochondrion | - | - | -
EX_s_1982_b | CIT2 <=> | peroxisome | - | - | -
EX_s_1983_b | CIT3 <=> | mitochondrion | - | - | -
EX_s_1984_b | CKI1 <=> | cytoplasm | - | - | -
EX_s_1985_b | COQ1 <=> | mitochondrion | - | - | -
EX_s_1986_b | COQ2 <=> | mitochondrion | - | - | -
EX_s_1987_b | COX10 <=> | mitochondrion | - | - | -
EX_s_1988_b | CPD1 <=> | cytoplasm | - | - | -
EX_s_1989_b | CPT1 <=> | endoplasmic reticulum | - | - | -
EX_s_1990_b | CRC1 <=> | mitochondrial membrane | - | - | -
EX_s_1991_b | CRD1 <=> | mitochondrion | - | - | -
EX_s_1992_b | CTA1 <=> | peroxisome | - | - | -
EX_s_1993_b | CTP1 <=> | mitochondrial membrane | - | - | -
EX_s_1994_b | CTT1 <=> | cytoplasm | - | - | -
EX_s_1995_b | CYR1 <=> | cytoplasm | - | - | -
EX_s_1996_b | CYS3 <=> | cytoplasm | - | - | -
EX_s_1997_b | CYS4 <=> | cytoplasm | - | - | -
EX_s_1998_b | DAK1 <=> | cytoplasm | - | - | -
EX_s_1999_b | DAK2 <=> | cytoplasm | - | - | -
EX_s_2000_b | DAL1 <=> | cytoplasm | - | - | -
EX_s_2001_b | DAL2 <=> | cytoplasm | - | - | -
EX_s_2002_b | DAL3 <=> | cytoplasm | - | - | -
EX_s_2003_b | DAL4 <=> | cell envelope | - | - | -
EX_s_2004_b | DAL5 <=> | cell envelope | - | - | -
EX_s_2005_b | DAL7 <=> | cytoplasm | - | - | -
EX_s_2006_b | DCD1 <=> | cytoplasm | - | - | -
EX_s_2007_b | DDP1 <=> | cytoplasm | - | - | -
EX_s_2008_b | DED81 <=> | cytoplasm | - | - | -
EX_s_2009_b | DEG1 <=> | cytoplasm | - | - | -
EX_s_2010_b | DFR1 <=> | cytoplasm | - | - | -
EX_s_2011_b | DFR1 <=> | mitochondrion | - | - | -
EX_s_2012_b | DGA1 <=> | lipid particle | - | - | -
EX_s_2013_b | DIA4 <=> | cytoplasm | - | - | -
EX_s_2014_b | DIC1 <=> | mitochondrial membrane | - | - | -
EX_s_2015_b | DIE2 <=> | endoplasmic reticulum | - | - | -
EX_s_2016_b | DIP5 <=> | cell envelope | - | - | -
EX_s_2017_b | DIT1 <=> | cytoplasm | - | - | -
EX_s_2018_b | DNF1 <=> | cell envelope | - | - | -
EX_s_2019_b | DNF2 <=> | cell envelope | - | - | -
EX_s_2020_b | DNF3 <=> | Golgi membrane | - | - | -
EX_s_2021_b | DPH5 <=> | cytoplasm | - | - | -
EX_s_2022_b | DPL1 <=> | endoplasmic reticulum | - | - | -
EX_s_2023_b | DPM1 <=> | endoplasmic reticulum membrane | - | - | -
EX_s_2024_b | DPP1 <=> | cytoplasm | - | - | -
EX_s_2025_b | DPS1 <=> | cytoplasm | - | - | -
EX_s_2026_b | DSE4 <=> | extracellular | - | - | -
EX_s_2027_b | DTR1 <=> | cell envelope | - | - | -
EX_s_2028_b | DUR1,2 <=> | cytoplasm | - | - | -
EX_s_2029_b | DUR3 <=> | cell envelope | - | - | -
EX_s_2030_b | DUT1 <=> | cytoplasm | - | - | -
EX_s_2031_b | DYS1 <=> | mitochondrial membrane | - | - | -
EX_s_2032_b | ECM31 <=> | mitochondrion | - | - | -
EX_s_2033_b | ECM38 <=> | cytoplasm | - | - | -
EX_s_2034_b | ECT1 <=> | cytoplasm | - | - | -
EX_s_2035_b | EKI1 <=> | cytoplasm | - | - | -
EX_s_2036_b | ELO1 <=> | cytoplasm | - | - | -
EX_s_2037_b | ENO1 <=> | cytoplasm | - | - | -
EX_s_2038_b | ENO2 <=> | cytoplasm | - | - | -
EX_s_2039_b | EPT1 <=> | cytoplasm | - | - | -
EX_s_2040_b | ERG10 <=> | cytoplasm | - | - | -
EX_s_2041_b | ERG10 <=> | mitochondrion | - | - | -
EX_s_2042_b | ERG12 <=> | cytoplasm | - | - | -
EX_s_2043_b | ERG13 <=> | cytoplasm | - | - | -
EX_s_2044_b | ERG13 <=> | mitochondrion | - | - | -
EX_s_2045_b | ERG2 <=> | cytoplasm | - | - | -
EX_s_2046_b | ERG20 <=> | cytoplasm | - | - | -
EX_s_2047_b | ERG24 <=> | cytoplasm | - | - | -
EX_s_2048_b | ERG25 <=> | cytoplasm | - | - | -
EX_s_2049_b | ERG26 <=> | cytoplasm | - | - | -
EX_s_2050_b | ERG27 <=> | cytoplasm | - | - | -
EX_s_2051_b | ERG3 <=> | cytoplasm | - | - | -
EX_s_2052_b | ERG4 <=> | endoplasmic reticulum | - | - | -
EX_s_2053_b | ERG6 <=> | cytoplasm | - | - | -
EX_s_2054_b | ERG7 <=> | cytoplasm | - | - | -
EX_s_2055_b | ERG8 <=> | cytoplasm | - | - | -
EX_s_2056_b | ERG9 <=> | cytoplasm | - | - | -
EX_s_2057_b | ERS1 <=> | vacuolar membrane | - | - | -
EX_s_2058_b | EXG1 <=> | extracellular | - | - | -
EX_s_2059_b | EXG2 <=> | extracellular | - | - | -
EX_s_2060_b | FAA1 <=> | cytoplasm | - | - | -
EX_s_2061_b | FAA2 <=> | peroxisome | - | - | -
EX_s_2062_b | FAA3 <=> | cytoplasm | - | - | -
EX_s_2063_b | FAA4 <=> | cytoplasm | - | - | -
EX_s_2064_b | FAB1 <=> | cell envelope | - | - | -
EX_s_2065_b | FAB1 <=> | vacuole | - | - | -
EX_s_2066_b | FAD1 <=> | cytoplasm | - | - | -
EX_s_2067_b | FAT1 <=> | peroxisomal membrane | - | - | -
EX_s_2068_b | FAT1 <=> | peroxisome | - | - | -
EX_s_2069_b | FAU1 <=> | cytoplasm | - | - | -
EX_s_2070_b | FBA1 <=> | cytoplasm | - | - | -
EX_s_2071_b | FBP1 <=> | cytoplasm | - | - | -
EX_s_2072_b | FBP26 <=> | cytoplasm | - | - | -
EX_s_2073_b | FCY1 <=> | cytoplasm | - | - | -
EX_s_2074_b | FCY2 <=> | cell envelope | - | - | -
EX_s_2075_b | FCY21 <=> | cell envelope | - | - | -
EX_s_2076_b | FCY22 <=> | cell envelope | - | - | -
EX_s_2077_b | FDH1 <=> | cytoplasm | - | - | -
EX_s_2078_b | FEN1 <=> | lipid particle | - | - | -
EX_s_2079_b | FEN2 <=> | cell envelope | - | - | -
EX_s_2080_b | FET4 <=> | cell envelope | - | - | -
EX_s_2081_b | FIG4 <=> | vacuole | - | - | -
EX_s_2082_b | FKS1 <=> | cytoplasm | - | - | -
EX_s_2083_b | FLX1 <=> | mitochondrial membrane | - | - | -
EX_s_2084_b | FMN1 <=> | cytoplasm | - | - | -
EX_s_2085_b | FMN1 <=> | mitochondrion | - | - | -
EX_s_2086_b | FMS1 <=> | cytoplasm | - | - | -
EX_s_2087_b | FMT1 <=> | mitochondrion | - | - | -
EX_s_2088_b | FOL1 <=> | mitochondrion | - | - | -
EX_s_2089_b | FOL2 <=> | cytoplasm | - | - | -
EX_s_2090_b | FOL3 <=> | cytoplasm | - | - | -
EX_s_2091_b | FOX2 <=> | peroxisome | - | - | -
EX_s_2092_b | FPS1 <=> | cell envelope | - | - | -
EX_s_2093_b | FUI1 <=> | cell envelope | - | - | -
EX_s_2094_b | FUM1 <=> | cytoplasm | - | - | -
EX_s_2095_b | FUM1 <=> | mitochondrion | - | - | -
EX_s_2096_b | FUN26 <=> | cell envelope | - | - | -
EX_s_2097_b | FUR1 <=> | cytoplasm | - | - | -
EX_s_2098_b | FUR4 <=> | cell envelope | - | - | -
EX_s_2099_b | GAD1 <=> | cytoplasm | - | - | -
EX_s_2100_b | GAL1 <=> | cytoplasm | - | - | -
EX_s_2101_b | GAL10 <=> | cytoplasm | - | - | -
EX_s_2102_b | GAL2 <=> | cell envelope | - | - | -
EX_s_2103_b | GAL7 <=> | cytoplasm | - | - | -
EX_s_2104_b | GAP1 <=> | cell envelope | - | - | -
EX_s_2105_b | GCY1 <=> | cytoplasm | - | - | -
EX_s_2106_b | GDA1 <=> | Golgi | - | - | -
EX_s_2107_b | GDB1 <=> | cytoplasm | - | - | -
EX_s_2108_b | GDE1 <=> | cytoplasm | - | - | -
EX_s_2109_b | GDH1 <=> | cytoplasm | - | - | -
EX_s_2110_b | GDH2 <=> | cytoplasm | - | - | -
EX_s_2111_b | GDH3 <=> | cytoplasm | - | - | -
EX_s_2112_b | GET3 <=> | cytoplasm | - | - | -
EX_s_2113_b | GFA1 <=> | cytoplasm | - | - | -
EX_s_2114_b | GGC1 <=> | mitochondrial membrane | - | - | -
EX_s_2115_b | GIT1 <=> | cell envelope | - | - | -
EX_s_2116_b | GLK1 <=> | cytoplasm | - | - | -
EX_s_2117_b | GLN1 <=> | cytoplasm | - | - | -
EX_s_2118_b | GLN4 <=> | cytoplasm | - | - | -
EX_s_2119_b | GLO1 <=> | cytoplasm | - | - | -
EX_s_2120_b | GLO2 <=> | cytoplasm | - | - | -
EX_s_2121_b | GLO4 <=> | mitochondrion | - | - | -
EX_s_2122_b | GLT1 <=> | cytoplasm | - | - | -
EX_s_2123_b | GLY1 <=> | cytoplasm | - | - | -
EX_s_2124_b | GNA1 <=> | cytoplasm | - | - | -
EX_s_2125_b | GND1 <=> | cytoplasm | - | - | -
EX_s_2126_b | GND2 <=> | cytoplasm | - | - | -
EX_s_2127_b | GNP1 <=> | cell envelope | - | - | -
EX_s_2128_b | GPD1 <=> | cytoplasm | - | - | -
EX_s_2129_b | GPD2 <=> | cytoplasm | - | - | -
EX_s_2130_b | GPD2 <=> | mitochondrion | - | - | -
EX_s_2131_b | GPH1 <=> | cytoplasm | - | - | -
EX_s_2132_b | GPI10 <=> | endoplasmic reticulum membrane | - | - | -
EX_s_2133_b | GPI11 <=> | endoplasmic reticulum membrane | - | - | -
EX_s_2134_b | GPI12 <=> | endoplasmic reticulum membrane | - | - | -
EX_s_2135_b | GPI13 <=> | endoplasmic reticulum membrane | - | - | -
EX_s_2136_b | GPI18 <=> | endoplasmic reticulum | - | - | -
EX_s_2137_b | GPM1 <=> | cytoplasm | - | - | -
EX_s_2138_b | GPT2 <=> | endoplasmic reticulum | - | - | -
EX_s_2139_b | GPT2 <=> | lipid particle | - | - | -
EX_s_2140_b | GPX1 <=> | cytoplasm | - | - | -
EX_s_2141_b | GPX2 <=> | cytoplasm | - | - | -
EX_s_2142_b | GRE2 <=> | cytoplasm | - | - | -
EX_s_2143_b | GRE3 <=> | cytoplasm | - | - | -
EX_s_2144_b | GRS1 <=> | cytoplasm | - | - | -
EX_s_2145_b | GRS2 <=> | cytoplasm | - | - | -
EX_s_2146_b | GRX1 <=> | cytoplasm | - | - | -
EX_s_2147_b | GRX2 <=> | cytoplasm | - | - | -
EX_s_2148_b | GRX5 <=> | mitochondrion | - | - | -
EX_s_2149_b | GSC2 <=> | cytoplasm | - | - | -
EX_s_2150_b | GSH1 <=> | cytoplasm | - | - | -
EX_s_2151_b | GSH2 <=> | cytoplasm | - | - | -
EX_s_2152_b | GUA1 <=> | cytoplasm | - | - | -
EX_s_2153_b | GUD1 <=> | cytoplasm | - | - | -
EX_s_2154_b | GUK1 <=> | cytoplasm | - | - | -
EX_s_2155_b | GUP1 <=> | cell envelope | - | - | -
EX_s_2156_b | GUP2 <=> | cell envelope | - | - | -
EX_s_2157_b | GUS1 <=> | cytoplasm | - | - | -
EX_s_2158_b | GUT1 <=> | cytoplasm | - | - | -
EX_s_2159_b | GUT2 <=> | mitochondrion | - | - | -
EX_s_2160_b | GWT1 <=> | endoplasmic reticulum membrane | - | - | -
EX_s_2161_b | HEM1 <=> | mitochondrion | - | - | -
EX_s_2162_b | HEM12 <=> | cytoplasm | - | - | -
EX_s_2163_b | HEM13 <=> | cytoplasm | - | - | -
EX_s_2164_b | HEM14 <=> | mitochondrion | - | - | -
EX_s_2165_b | HEM15 <=> | mitochondrion | - | - | -
EX_s_2166_b | HEM2 <=> | cytoplasm | - | - | -
EX_s_2167_b | HEM3 <=> | cytoplasm | - | - | -
EX_s_2168_b | HEM4 <=> | cytoplasm | - | - | -
EX_s_2169_b | HER2 <=> | cytoplasm | - | - | -
EX_s_2170_b | HES1 <=> | cytoplasm | - | - | -
EX_s_2171_b | HFA1 <=> | mitochondrion | - | - | -
EX_s_2172_b | HIP1 <=> | cell envelope | - | - | -
EX_s_2173_b | HIS1 <=> | cytoplasm | - | - | -
EX_s_2174_b | HIS2 <=> | cytoplasm | - | - | -
EX_s_2175_b | HIS3 <=> | cytoplasm | - | - | -
EX_s_2176_b | HIS4 <=> | cytoplasm | - | - | -
EX_s_2177_b | HIS5 <=> | cytoplasm | - | - | -
EX_s_2178_b | HIS6 <=> | cytoplasm | - | - | -
EX_s_2179_b | HIS7 <=> | cytoplasm | - | - | -
EX_s_2180_b | HMG1 <=> | cytoplasm | - | - | -
EX_s_2181_b | HMG2 <=> | cytoplasm | - | - | -
EX_s_2182_b | HMT1 <=> | cytoplasm | - | - | -
EX_s_2183_b | HNM1 <=> | cell envelope | - | - | -
EX_s_2184_b | HNT2 <=> | cytoplasm | - | - | -
EX_s_2185_b | HOM2 <=> | cytoplasm | - | - | -
EX_s_2186_b | HOM3 <=> | cytoplasm | - | - | -
EX_s_2187_b | HOM6 <=> | cytoplasm | - | - | -
EX_s_2188_b | HOR2 <=> | cytoplasm | - | - | -
EX_s_2189_b | HPT1 <=> | cytoplasm | - | - | -
EX_s_2190_b | HST1 <=> | nucleus | - | - | -
EX_s_2191_b | HST2 <=> | nucleus | - | - | -
EX_s_2192_b | HST3 <=> | nucleus | - | - | -
EX_s_2193_b | HST4 <=> | nucleus | - | - | -
EX_s_2194_b | HTS1 <=> | cytoplasm | - | - | -
EX_s_2195_b | HTS1 <=> | mitochondrion | - | - | -
EX_s_2196_b | HUT1 <=> | Golgi membrane | - | - | -
EX_s_2197_b | HXK1 <=> | cytoplasm | - | - | -
EX_s_2198_b | HXK2 <=> | cytoplasm | - | - | -
EX_s_2199_b | HXT1 <=> | cell envelope | - | - | -
EX_s_2200_b | HXT10 <=> | cell envelope | - | - | -
EX_s_2201_b | HXT11 <=> | cell envelope | - | - | -
EX_s_2202_b | HXT13 <=> | cell envelope | - | - | -
EX_s_2203_b | HXT14 <=> | cell envelope | - | - | -
EX_s_2204_b | HXT15 <=> | cell envelope | - | - | -
EX_s_2205_b | HXT16 <=> | cell envelope | - | - | -
EX_s_2206_b | HXT17 <=> | cell envelope | - | - | -
EX_s_2207_b | HXT2 <=> | cell envelope | - | - | -
EX_s_2208_b | HXT3 <=> | cell envelope | - | - | -
EX_s_2209_b | HXT4 <=> | cell envelope | - | - | -
EX_s_2210_b | HXT5 <=> | cell envelope | - | - | -
EX_s_2211_b | HXT6 <=> | cell envelope | - | - | -
EX_s_2212_b | HXT7 <=> | cell envelope | - | - | -
EX_s_2213_b | HXT8 <=> | cell envelope | - | - | -
EX_s_2214_b | HXT9 <=> | cell envelope | - | - | -
EX_s_2215_b | HYR1 <=> | cytoplasm | - | - | -
EX_s_2216_b | IAH1 <=> | cytoplasm | - | - | -
EX_s_2217_b | ICL1 <=> | cytoplasm | - | - | -
EX_s_2218_b | ICL2 <=> | mitochondrion | - | - | -
EX_s_2219_b | IDI1 <=> | cytoplasm | - | - | -
EX_s_2220_b | IDP1 <=> | mitochondrion | - | - | -
EX_s_2221_b | IDP2 <=> | cytoplasm | - | - | -
EX_s_2222_b | IDP3 <=> | peroxisome | - | - | -
EX_s_2223_b | IFA38 <=> | endoplasmic reticulum | - | - | -
EX_s_2224_b | ILS1 <=> | cytoplasm | - | - | -
EX_s_2225_b | ILV1 <=> | mitochondrion | - | - | -
EX_s_2226_b | ILV3 <=> | mitochondrion | - | - | -
EX_s_2227_b | ILV5 <=> | mitochondrion | - | - | -
EX_s_2228_b | IMA1 <=> | cytoplasm | - | - | -
EX_s_2229_b | IMD2 <=> | cytoplasm | - | - | -
EX_s_2230_b | IMD3 <=> | cytoplasm | - | - | -
EX_s_2231_b | IMD4 <=> | cytoplasm | - | - | -
EX_s_2232_b | INM1 <=> | cytoplasm | - | - | -
EX_s_2233_b | INM2 <=> | cytoplasm | - | - | -
EX_s_2234_b | INO1 <=> | cytoplasm | - | - | -
EX_s_2235_b | INP51 <=> | cell envelope | - | - | -
EX_s_2236_b | INP51 <=> | cytoplasm | - | - | -
EX_s_2237_b | INP52 <=> | cell envelope | - | - | -
EX_s_2238_b | INP52 <=> | cytoplasm | - | - | -
EX_s_2239_b | INP53 <=> | cell envelope | - | - | -
EX_s_2240_b | INP53 <=> | cytoplasm | - | - | -
EX_s_2241_b | INP54 <=> | endoplasmic reticulum | - | - | -
EX_s_2242_b | IPK1 <=> | nucleus | - | - | -
EX_s_2243_b | IPP1 <=> | cytoplasm | - | - | -
EX_s_2244_b | IPT1 <=> | Golgi | - | - | -
EX_s_2245_b | ISC1 <=> | endoplasmic reticulum | - | - | -
EX_s_2246_b | ISC1 <=> | mitochondrion | - | - | -
EX_s_2247_b | ISM1 <=> | mitochondrion | - | - | -
EX_s_2248_b | ISN1 <=> | cytoplasm | - | - | -
EX_s_2249_b | ITR1 <=> | cell envelope | - | - | -
EX_s_2250_b | ITR2 <=> | cell envelope | - | - | -
EX_s_2251_b | JEN1 <=> | cell envelope | - | - | -
EX_s_2252_b | JEN1 <=> | mitochondrial membrane | - | - | -
EX_s_2253_b | JLP1 <=> | cytoplasm | - | - | -
EX_s_2254_b | KCS1 <=> | cytoplasm | - | - | -
EX_s_2255_b | KES1 <=> | cytoplasm | - | - | -
EX_s_2256_b | KRE2 <=> | Golgi | - | - | -
EX_s_2257_b | KRE6 <=> | cytoplasm | - | - | -
EX_s_2258_b | KRS1 <=> | cytoplasm | - | - | -
EX_s_2259_b | KTR1 <=> | Golgi | - | - | -
EX_s_2260_b | KTR2 <=> | Golgi | - | - | -
EX_s_2261_b | KTR3 <=> | Golgi | - | - | -
EX_s_2262_b | KTR4 <=> | Golgi | - | - | -
EX_s_2263_b | KTR5 <=> | Golgi | - | - | -
EX_s_2264_b | KTR6 <=> | Golgi | - | - | -
EX_s_2265_b | LAP2 <=> | cytoplasm | - | - | -
EX_s_2266_b | LAP2 <=> | nucleus | - | - | -
EX_s_2267_b | LCB3 <=> | endoplasmic reticulum | - | - | -
EX_s_2268_b | LCB4 <=> | endoplasmic reticulum | - | - | -
EX_s_2269_b | LCB5 <=> | endoplasmic reticulum | - | - | -
EX_s_2270_b | LEM3 <=> | cell envelope | - | - | -
EX_s_2271_b | LEU1 <=> | cytoplasm | - | - | -
EX_s_2272_b | LEU2 <=> | cytoplasm | - | - | -
EX_s_2273_b | LEU4 <=> | cytoplasm | - | - | -
EX_s_2274_b | LEU4 <=> | mitochondrion | - | - | -
EX_s_2275_b | LEU5 <=> | mitochondrial membrane | - | - | -
EX_s_2276_b | LEU9 <=> | cytoplasm | - | - | -
EX_s_2277_b | LOT6 <=> | cytoplasm | - | - | -
EX_s_2278_b | LPP1 <=> | cell envelope | - | - | -
EX_s_2279_b | LSB6 <=> | cell envelope | - | - | -
EX_s_2280_b | LSB6 <=> | cytoplasm | - | - | -
EX_s_2281_b | LSB6 <=> | vacuole | - | - | -
EX_s_2282_b | LYP1 <=> | cell envelope | - | - | -
EX_s_2283_b | LYS1 <=> | cytoplasm | - | - | -
EX_s_2284_b | LYS12 <=> | mitochondrion | - | - | -
EX_s_2285_b | LYS20 <=> | nucleus | - | - | -
EX_s_2286_b | LYS21 <=> | nucleus | - | - | -
EX_s_2287_b | LYS4 <=> | mitochondrion | - | - | -
EX_s_2288_b | LYS9 <=> | cytoplasm | - | - | -
EX_s_2289_b | MAE1 <=> | mitochondrion | - | - | -
EX_s_2290_b | MAL11 <=> | cell envelope | - | - | -
EX_s_2291_b | MAL12 <=> | cytoplasm | - | - | -
EX_s_2292_b | MAL31 <=> | cell envelope | - | - | -
EX_s_2293_b | MAL32 <=> | cytoplasm | - | - | -
EX_s_2294_b | MCD4 <=> | endoplasmic reticulum | - | - | -
EX_s_2295_b | MDH1 <=> | mitochondrion | - | - | -
EX_s_2296_b | MDH2 <=> | cytoplasm | - | - | -
EX_s_2297_b | MDH3 <=> | peroxisome | - | - | -
EX_s_2298_b | MEP1 <=> | cell envelope | - | - | -
EX_s_2299_b | MEP2 <=> | cell envelope | - | - | -
EX_s_2300_b | MEP3 <=> | cell envelope | - | - | -
EX_s_2301_b | MES1 <=> | cytoplasm | - | - | -
EX_s_2302_b | MET1 <=> | cytoplasm | - | - | -
EX_s_2303_b | MET10 <=> | cytoplasm | - | - | -
EX_s_2304_b | MET12 <=> | cytoplasm | - | - | -
EX_s_2305_b | MET13 <=> | cytoplasm | - | - | -
EX_s_2306_b | MET14 <=> | cytoplasm | - | - | -
EX_s_2307_b | MET17 <=> | cytoplasm | - | - | -
EX_s_2308_b | MET2 <=> | cytoplasm | - | - | -
EX_s_2309_b | MET22 <=> | cytoplasm | - | - | -
EX_s_2310_b | MET3 <=> | cytoplasm | - | - | -
EX_s_2311_b | MET5 <=> | cytoplasm | - | - | -
EX_s_2312_b | MET6 <=> | cytoplasm | - | - | -
EX_s_2313_b | MET7 <=> | cytoplasm | - | - | -
EX_s_2314_b | MET8 <=> | cytoplasm | - | - | -
EX_s_2315_b | MEU1 <=> | cytoplasm | - | - | -
EX_s_2316_b | MHT1 <=> | cytoplasm | - | - | -
EX_s_2317_b | MIR1 <=> | mitochondrial membrane | - | - | -
EX_s_2318_b | MIS1 <=> | mitochondrion | - | - | -
EX_s_2319_b | MLS1 <=> | cytoplasm | - | - | -
EX_s_2320_b | MLS1 <=> | peroxisome | - | - | -
EX_s_2321_b | MMP1 <=> | cell envelope | - | - | -
EX_s_2322_b | MPH2 <=> | cell envelope | - | - | -
EX_s_2323_b | MPH3 <=> | cell envelope | - | - | -
EX_s_2324_b | MSD1 <=> | mitochondrion | - | - | -
EX_s_2325_b | MSE1 <=> | mitochondrion | - | - | -
EX_s_2326_b | MSF1 <=> | mitochondrion | - | - | -
EX_s_2327_b | MSK1 <=> | mitochondrion | - | - | -
EX_s_2328_b | MSM1 <=> | mitochondrion | - | - | -
EX_s_2329_b | MSR1 <=> | mitochondrion | - | - | -
EX_s_2330_b | MSS4 <=> | cell envelope | - | - | -
EX_s_2331_b | MSS4 <=> | nucleus | - | - | -
EX_s_2332_b | MST1 <=> | mitochondrion | - | - | -
EX_s_2333_b | MSW1 <=> | mitochondrion | - | - | -
EX_s_2334_b | MSY1 <=> | mitochondrion | - | - | -
EX_s_2335_b | MTD1 <=> | cytoplasm | - | - | -
EX_s_2336_b | MUP1 <=> | cell envelope | - | - | -
EX_s_2337_b | MUP3 <=> | cell envelope | - | - | -
EX_s_2338_b | MVD1 <=> | cytoplasm | - | - | -
EX_s_2339_b | NAM2 <=> | mitochondrion | - | - | -
EX_s_2340_b | NDE1 <=> | mitochondrial membrane | - | - | -
EX_s_2341_b | NDE2 <=> | mitochondrial membrane | - | - | -
EX_s_2342_b | NDI1 <=> | mitochondrial membrane | - | - | -
EX_s_2343_b | NHA1 <=> | cell envelope | - | - | -
EX_s_2344_b | NMA1 <=> | cytoplasm | - | - | -
EX_s_2345_b | NMA1 <=> | nucleus | - | - | -
EX_s_2346_b | NMA2 <=> | cytoplasm | - | - | -
EX_s_2347_b | NMA2 <=> | nucleus | - | - | -
EX_s_2348_b | NMT1 <=> | cytoplasm | - | - | -
EX_s_2349_b | NNT1 <=> | cytoplasm | - | - | -
EX_s_2350_b | NPT1 <=> | cytoplasm | - | - | -
EX_s_2351_b | NPT1 <=> | mitochondrion | - | - | -
EX_s_2352_b | NPY1 <=> | peroxisome | - | - | -
EX_s_2353_b | NRK1 <=> | cytoplasm | - | - | -
EX_s_2354_b | NRT1 <=> | cell envelope | - | - | -
EX_s_2355_b | NTE1 <=> | endoplasmic reticulum | - | - | -
EX_s_2356_b | NTH1 <=> | cytoplasm | - | - | -
EX_s_2357_b | NTH2 <=> | cytoplasm | - | - | -
EX_s_2358_b | OAC1 <=> | mitochondrial membrane | - | - | -
EX_s_2359_b | ODC1 <=> | mitochondrial membrane | - | - | -
EX_s_2360_b | ODC2 <=> | mitochondrial membrane | - | - | -
EX_s_2361_b | OLE1 <=> | cytoplasm | - | - | -
EX_s_2362_b | OPI3 <=> | mitochondrion | - | - | -
EX_s_2363_b | OPT1 <=> | cell envelope | - | - | -
EX_s_2364_b | ORT1 <=> | mitochondrial membrane | - | - | -
EX_s_2365_b | OSH2 <=> | cytoplasm | - | - | -
EX_s_2366_b | OSH3 <=> | cytoplasm | - | - | -
EX_s_2367_b | OSM1 <=> | mitochondrion | - | - | -
EX_s_2368_b | PAN5 <=> | cytoplasm | - | - | -
EX_s_2369_b | PAN6 <=> | cytoplasm | - | - | -
EX_s_2370_b | PCK1 <=> | cytoplasm | - | - | -
EX_s_2371_b | PCM1 <=> | cytoplasm | - | - | -
EX_s_2372_b | PCT1 <=> | cytoplasm | - | - | -
EX_s_2373_b | PDC1 <=> | cytoplasm | - | - | -
EX_s_2374_b | PDC5 <=> | cytoplasm | - | - | -
EX_s_2375_b | PDC6 <=> | cytoplasm | - | - | -
EX_s_2376_b | PDE1 <=> | cytoplasm | - | - | -
EX_s_2377_b | PDE2 <=> | cytoplasm | - | - | -
EX_s_2378_b | PDH1 <=> | mitochondrion | - | - | -
EX_s_2379_b | PDR11 <=> | cell envelope | - | - | -
EX_s_2380_b | PDX3 <=> | cytoplasm | - | - | -
EX_s_2381_b | PET8 <=> | mitochondrial membrane | - | - | -
EX_s_2382_b | PET9 <=> | mitochondrial membrane | - | - | -
EX_s_2383_b | PFA3 <=> | vacuolar membrane | - | - | -
EX_s_2384_b | PFA4 <=> | cytoplasm | - | - | -
EX_s_2385_b | PFK26 <=> | cytoplasm | - | - | -
EX_s_2386_b | PFK27 <=> | cytoplasm | - | - | -
EX_s_2387_b | PGC1 <=> | lipid particle | - | - | -
EX_s_2388_b | PGC1 <=> | mitochondrion | - | - | -
EX_s_2389_b | PGI1 <=> | cytoplasm | - | - | -
EX_s_2390_b | PGK1 <=> | cytoplasm | - | - | -
EX_s_2391_b | PGM1 <=> | cytoplasm | - | - | -
EX_s_2392_b | PGM2 <=> | cytoplasm | - | - | -
EX_s_2393_b | PGM3 <=> | cytoplasm | - | - | -
EX_s_2394_b | PGS1 <=> | mitochondrion | - | - | -
EX_s_2395_b | PGU1 <=> | extracellular | - | - | -
EX_s_2396_b | PHA2 <=> | cytoplasm | - | - | -
EX_s_2397_b | PHO11 <=> | extracellular | - | - | -
EX_s_2398_b | PHO3 <=> | extracellular | - | - | -
EX_s_2399_b | PHO5 <=> | extracellular | - | - | -
EX_s_2400_b | PHO8 <=> | cytoplasm | - | - | -
EX_s_2401_b | PHO84 <=> | cell envelope | - | - | -
EX_s_2402_b | PHO87 <=> | cell envelope | - | - | -
EX_s_2403_b | PHO89 <=> | cell envelope | - | - | -
EX_s_2404_b | PHO90 <=> | cell envelope | - | - | -
EX_s_2405_b | PHO91 <=> | cell envelope | - | - | -
EX_s_2406_b | PHS1 <=> | endoplasmic reticulum | - | - | -
EX_s_2407_b | PIB1 <=> | vacuolar membrane | - | - | -
EX_s_2408_b | PIC2 <=> | mitochondrial membrane | - | - | -
EX_s_2409_b | PIK1 <=> | Golgi | - | - | -
EX_s_2410_b | PIK1 <=> | nucleus | - | - | -
EX_s_2411_b | PIS1 <=> | cell envelope | - | - | -
EX_s_2412_b | PIS1 <=> | mitochondrion | - | - | -
EX_s_2413_b | PLB1 <=> | cell envelope | - | - | -
EX_s_2414_b | PLB2 <=> | cell envelope | - | - | -
EX_s_2415_b | PLB2 <=> | extracellular | - | - | -
EX_s_2416_b | PLB3 <=> | cell envelope | - | - | -
EX_s_2417_b | PLB3 <=> | extracellular | - | - | -
EX_s_2418_b | PLC1 <=> | nucleus | - | - | -
EX_s_2419_b | PMI40 <=> | cytoplasm | - | - | -
EX_s_2420_b | PMT3 <=> | endoplasmic reticulum | - | - | -
EX_s_2421_b | PMT4 <=> | endoplasmic reticulum | - | - | -
EX_s_2422_b | PMT5 <=> | endoplasmic reticulum | - | - | -
EX_s_2423_b | PNC1 <=> | cytoplasm | - | - | -
EX_s_2424_b | PNP1 <=> | cytoplasm | - | - | -
EX_s_2425_b | PNP1 <=> | mitochondrion | - | - | -
EX_s_2426_b | POS5 <=> | mitochondrion | - | - | -
EX_s_2427_b | POT1 <=> | peroxisome | - | - | -
EX_s_2428_b | POX1 <=> | peroxisome | - | - | -
EX_s_2429_b | PPA2 <=> | mitochondrion | - | - | -
EX_s_2430_b | PPT2 <=> | mitochondrion | - | - | -
EX_s_2431_b | PRO1 <=> | cytoplasm | - | - | -
EX_s_2432_b | PRO2 <=> | cytoplasm | - | - | -
EX_s_2433_b | PRO3 <=> | cytoplasm | - | - | -
EX_s_2434_b | protein with CAAX motif at C terminal, X={Leu,Phe} <=> | endoplasmic reticulum | - | - | -
EX_s_2435_b | protein with CAAX motif at C terminal, X={Ser,Cys,Met,Ala} <=> | endoplasmic reticulum | - | - | -
EX_s_2436_b | protein with dicysteine at C-terminal <=> | cytoplasm | - | - | -
EX_s_2437_b | protein with GPI signal <=> | endoplasmic reticulum membrane | - | - | -
EX_s_2438_b | protein with N-terminal(Met-Glu) <=> | cytoplasm | - | - | -
EX_s_2439_b | protein with N-terminal(Met-Ile) <=> | cytoplasm | - | - | -
EX_s_2440_b | protein with N-terminal(Met-Leu) <=> | cytoplasm | - | - | -
EX_s_2441_b | protein with N-terminal(Met-Phe) <=> | cytoplasm | - | - | -
EX_s_2442_b | protein with N-terminal(Met-Trp) <=> | cytoplasm | - | - | -
EX_s_2443_b | PSA1 <=> | cytoplasm | - | - | -
EX_s_2444_b | PSD1 <=> | mitochondrion | - | - | -
EX_s_2445_b | PSD2 <=> | Golgi | - | - | -
EX_s_2446_b | PSD2 <=> | vacuole | - | - | -
EX_s_2447_b | PUS1 <=> | cytoplasm | - | - | -
EX_s_2448_b | PUS2 <=> | cytoplasm | - | - | -
EX_s_2449_b | PUS4 <=> | cytoplasm | - | - | -
EX_s_2450_b | PUT1 <=> | mitochondrion | - | - | -
EX_s_2451_b | PUT2 <=> | mitochondrion | - | - | -
EX_s_2452_b | PUT4 <=> | cell envelope | - | - | -
EX_s_2453_b | PXA1 <=> | peroxisomal membrane | - | - | -
EX_s_2454_b | PYC1 <=> | cytoplasm | - | - | -
EX_s_2455_b | PYC2 <=> | cytoplasm | - | - | -
EX_s_2456_b | PYK2 <=> | cytoplasm | - | - | -
EX_s_2457_b | QNS1 <=> | cytoplasm | - | - | -
EX_s_2458_b | QNS1 <=> | nucleus | - | - | -
EX_s_2459_b | QRI1 <=> | cytoplasm | - | - | -
EX_s_2460_b | Ras protein with CaaX motif at C terminal, a=aliphatic residue, X=any residue <=> | endoplasmic reticulum | - | - | -
EX_s_2461_b | RBK1 <=> | cytoplasm | - | - | -
EX_s_2462_b | RER2 <=> | lipid particle | - | - | -
EX_s_2463_b | RHR2 <=> | cytoplasm | - | - | -
EX_s_2464_b | RIB1 <=> | cytoplasm | - | - | -
EX_s_2465_b | RIB2 <=> | cytoplasm | - | - | -
EX_s_2466_b | RIB3 <=> | cytoplasm | - | - | -
EX_s_2467_b | RIB4 <=> | cytoplasm | - | - | -
EX_s_2468_b | RIB5 <=> | cytoplasm | - | - | -
EX_s_2469_b | RIB7 <=> | cytoplasm | - | - | -
EX_s_2470_b | RIM2 <=> | mitochondrial membrane | - | - | -
EX_s_2471_b | RKI1 <=> | cytoplasm | - | - | -
EX_s_2472_b | RMA1 <=> | cytoplasm | - | - | -
EX_s_2473_b | RNR1 <=> | cytoplasm | - | - | -
EX_s_2474_b | RNR1 <=> | nucleus | - | - | -
EX_s_2475_b | RNR2 <=> | cytoplasm | - | - | -
EX_s_2476_b | RNR2 <=> | nucleus | - | - | -
EX_s_2477_b | RNR3 <=> | cytoplasm | - | - | -
EX_s_2478_b | RNR3 <=> | nucleus | - | - | -
EX_s_2479_b | RNR4 <=> | cytoplasm | - | - | -
EX_s_2480_b | RNR4 <=> | nucleus | - | - | -
EX_s_2481_b | RPE1 <=> | cytoplasm | - | - | -
EX_s_2482_b | SAC1 <=> | endoplasmic reticulum | - | - | -
EX_s_2483_b | SAC1 <=> | mitochondrion | - | - | -
EX_s_2484_b | SAH1 <=> | cytoplasm | - | - | -
EX_s_2485_b | SAM1 <=> | cytoplasm | - | - | -
EX_s_2486_b | SAM2 <=> | cytoplasm | - | - | -
EX_s_2487_b | SAM3 <=> | cell envelope | - | - | -
EX_s_2488_b | SAM4 <=> | cytoplasm | - | - | -
EX_s_2489_b | SCS7 <=> | endoplasmic reticulum | - | - | -
EX_s_2490_b | SCT1 <=> | endoplasmic reticulum | - | - | -
EX_s_2491_b | SDT1 <=> | cytoplasm | - | - | -
EX_s_2492_b | SEC53 <=> | cytoplasm | - | - | -
EX_s_2493_b | SEC59 <=> | cytoplasm | - | - | -
EX_s_2494_b | secretory protein with appropriate seryl or threonyl group <=> | endoplasmic reticulum | - | - | -
EX_s_2495_b | SER1 <=> | cytoplasm | - | - | -
EX_s_2496_b | SER2 <=> | cytoplasm | - | - | -
EX_s_2497_b | SER3 <=> | cytoplasm | - | - | -
EX_s_2498_b | SER33 <=> | cytoplasm | - | - | -
EX_s_2499_b | SES1 <=> | cytoplasm | - | - | -
EX_s_2500_b | SFA1 <=> | cytoplasm | - | - | -
EX_s_2501_b | SFC1 <=> | mitochondrial membrane | - | - | -
EX_s_2502_b | SGA1 <=> | vacuole | - | - | -
EX_s_2503_b | SHM1 <=> | mitochondrion | - | - | -
EX_s_2504_b | SHM2 <=> | cytoplasm | - | - | -
EX_s_2505_b | SIR2 <=> | nucleus | - | - | -
EX_s_2506_b | SKN1 <=> | cytoplasm | - | - | -
EX_s_2507_b | SLC1 <=> | lipid particle | - | - | -
EX_s_2508_b | SLM1 <=> | cytoplasm | - | - | -
EX_s_2509_b | SLM2 <=> | cytoplasm | - | - | -
EX_s_2510_b | SLM5 <=> | mitochondrion | - | - | -
EX_s_2511_b | SNC1 <=> | cytoplasm | - | - | -
EX_s_2512_b | SOL3 <=> | cytoplasm | - | - | -
EX_s_2513_b | SOL4 <=> | cytoplasm | - | - | -
EX_s_2514_b | SOR1 <=> | cytoplasm | - | - | -
EX_s_2515_b | SPE1 <=> | cytoplasm | - | - | -
EX_s_2516_b | SPE2 <=> | cytoplasm | - | - | -
EX_s_2517_b | SPE3 <=> | cytoplasm | - | - | -